Thermus_thermophilus_HB8_SEED_model (yw595/SEED): TCA Cycle
Organism: Thermus thermophilus HB8
14 reactions and 15 genes.

1. (S)-malate:NAD+ oxidoreductase, EC 1.1.1.299, 1.1.1.37
   NAD + L-Malate <-> NADH + Oxaloacetate + H+  (cytosol)
   Genes: peg.693

2. Citrate oxaloacetate-lyase ((pro-3S)-CH2COO- -> acetyl-CoA), EC 2.3.3.3
   H2O + Acetyl-CoA + Oxaloacetate -> CoA + H+ + Citrate  (cytosol)
   Genes: peg.1622

3. citrate hydro-lyase, EC 4.2.1.3
   Citrate <-> Isocitrate  (cytosol)
   Genes: peg.726

4. Isocitrate:NADP+ oxidoreductase (decarboxylating), EC 1.1.1.42
   NADP + Isocitrate <-> NADPH + H+ + Oxalosuccinate  (cytosol)
   Genes: peg.1847

5. Oxalosuccinate:NADP+ oxidoreductase (decarboxylating), EC 1.1.1.42
   H+ + Oxalosuccinate -> CO2 + 2-Oxoglutarate  (cytosol)
   Genes: peg.1847

6. 2-oxoglutarate synthase (rev), EC 1.2.7.3
   CO2 + H+ + Succinyl-CoA + Reducedferredoxin <-> CoA + 2-Oxoglutarate + Oxidizedferredoxin  (cytosol)
   Genes: peg.1701 and peg.1702

7. 2-Oxoglutarate:Thiamin diphosphate 2-oxidoreductase(decarboxylating, EC 1.2.4.2
   2-Oxoglutarate + TPP + H+ -> CO2 + 3-Carboxy-1-hydroxypropyl-ThPP  (cytosol)
   Genes: peg.320

8. 3-Carboxy-1-hydroxypropyl-ThPP:lipoamde, EC 1.2.4.2
   Lipoamide + 3-Carboxy-1-hydroxypropyl-ThPP <-> TPP + S-Succinyldihydrolipoamide  (cytosol)
   Genes: peg.320

9. succinyl-CoA:enzyme N6-(dihydrolipoyl)lysine S-succinyltransferase, EC 2.3.1.61
   Succinyl-CoA + Dihydrolipoamide <-> CoA + S-Succinyldihydrolipoamide  (cytosol)
   Genes: peg.319

10. isocitrate hydro-lyase, EC 4.2.1.3
   Isocitrate <-> H2O + cis-Aconitate  (cytosol)
   Genes: peg.726

11. citrate hydro-lyase, EC 4.2.1.3
   Citrate <-> H2O + cis-Aconitate  (cytosol)
   Genes: peg.726

12. (S)-Malate hydro-lyase, EC 4.2.1.2
   L-Malate <-> H2O + Fumarate  (cytosol)
   Genes: peg.9

13. Succinate:(acceptor) oxidoreductase, EC 1.3.99.1
   FAD + Succinate <-> Fumarate + FADH2  (cytosol)
   Genes: peg.1764 and peg.1765 and peg.1766 and peg.1767

14. Succinate:CoA ligase (ADP-forming), EC 6.2.1.5
   ATP + CoA + Succinate <-> ADP + Phosphate + Succinyl-CoA  (cytosol)
   Genes: peg.694 and peg.695

Genes: peg.1847, peg.726, peg.693, peg.9, peg.1701, peg.1702, peg.1622, peg.694, peg.695, peg.1764, peg.1765, peg.1766, peg.1767, peg.319, peg.320